One subsystem of 1431450.3 (emmamglass/Bacterial_Pathogens_GENRE_Database), a genome-scale metabolic model of Helicobacter pylori PMSS1: 4 reactions and 8 genes.
The model file names no subsystems; reactions are grouped by the subsystem or pathway that their identifiers have in BiGG, VMH, KEGG or MetaCyc, so a group may be only a fragment of its pathway.
Gene identifiers with a prefix, such as mrs:Murru_2698, appear to be sequence matches in KEGG and can belong to other species.

- Trinitrotoluene + 2 NADPH + 2 H+ <=> 4-Hydroxylamino-2,6-dinitrotoluene + H2O + 2 NADP in the cytosol. rxn07804 (EC 1.-.-.-), encoded by mrs:Murru_2698 or hpq:hp2017_09382.
- 2 NADH + 2 H+ + Trinitrotoluene <=> 2 NAD + H2O + 4-Hydroxylamino-2,6-dinitrotoluene in the cytosol. rxn07807 (EC 1.-.-.-), encoded by mrs:Murru_2698 or hpq:hp2017_09382.
- 2 NADH + 2 H+ + Trinitrotoluene <=> 2-Hydroxylamino-4,6-dinitrotoluene + H2O + 2 NAD in the cytosol. rxn07832 (EC 1.-.-.-), encoded by mrs:Murru_2698 or hpq:hp2017_09382.
- 2,4-Diamino-6-nitrotoluene <=> 2,4-Diamino-6-hydroxylaminotoluene in the cytosol. rxn07824 (EC 1.12.99.6, 1.2.7.1, 1.2.99.2), encoded by hpyb:HPOKI102_05845 or hpj:jhp_1035 or hpe:HPELS_01120 or ddf:DEFDS_0077 or hpy:HP1109 or gsb:GSUB_15850.

Subsystem: Nitrotoluene degradation